C5-Branched dibasic acid metabolism in Arthrobacter phenanthrenivorans (strain DSM 18606 / JCM 16027 / LMG 23796 / Sphe3)
Subsystem of Path2Models BMID000000141893, a genome-scale metabolic model of Arthrobacter phenanthrenivorans (strain DSM 18606 / JCM 16027 / LMG 23796 / Sphe3). It holds 6 reactions and 14 genes.
The model assigns no subsystems; reactions are grouped by the KEGG pathway of their KEGG reaction, so a group may be only a fragment of its pathway. Arrows are two-way because the pipeline did not curate directions.

1. R03898 (MNXR15483_i), EC 4.2.1.35
   H2O + citraconate(2-) <-> D-erythro-3-methylmalate(2-)  (intracellular)
   Genes: Asphe3_23820 or Asphe3_23830
   KEGG R03898

2. (2R,3S)-3-methylmalate:NAD+ oxidoreductase (MNXR14719_i), EC 1.1.1.85, 1.1.1.n5
   NADH(2-) + CO(2) + 2-oxobutanoate <-> D-erythro-3-methylmalate(2-) + NAD(+)  (intracellular)
   Genes: Asphe3_23980
   KEGG R00994

3. (R)-2-Methylmalate hydro-lyase (MNXR7636_i), EC 4.2.1.35
   H2O + citraconate(2-) <-> D-citramalate(2-)  (intracellular)
   Genes: Asphe3_23820 or Asphe3_23830
   KEGG R03896

4. pyruvate:pyruvate acetaldehydetransferase (decarboxylating) (MNXR392_i), EC 2.2.1.6, 4.1.3.18
   H(+) + 2 pyruvate <-> CO(2) + 2-acetyllactate  (intracellular)
   Genes: Asphe3_08870 or Asphe3_24060 or Asphe3_24070 or MetaCyc_GJHZ_858_MONOMER or MetaCyc_GJHZ_2399_MONOMER or MetaCyc_GJHZ_2400_MONOMER
   KEGG R00006, R00226

5. 4-hydroxy-4-methyl-2-oxoglutarate pyruvate-lyase (pyruvate-forming) (MNXR7097_i), EC 4.1.3.17
   2 pyruvate <-> 4-hydroxy-4-methyl-2-oxoglutarate(2-)  (intracellular)
   Genes: Asphe3_17070 or Asphe3_42360 or MetaCyc_GJHZ_4222_MONOMER
   KEGG R00008

6. Itaconate:CoA ligase (ADP-forming) (MNXR3139_i), EC 6.2.1.5
   CoA + itaconate(2-) + ATP <-> itaconyl-CoA(5-) + ADP + phosphate  (intracellular)
   Genes: Asphe3_08540 or Asphe3_08550
   KEGG R02404